A KEGG organism pathway
Organism: Aeromonas sp. CU5 (Prokaryotes > Bacteria > other Gammaproteobacteria > Aeromonas) (part 5 of 8)
Projected from a reference pathway through KEGG orthologs, so not all of it need apply to this organism.

Reaction sequence 73
(8) 7-Cyano-7-carbaguanine <=> 7-Aminomethyl-7-carbaguanine. 7-Aminomethyl-7-carbaguanine + 2 NADP+ <=> 7-Cyano-7-carbaguanine + 2 NADPH + 2 H+ (R07605, EC 1.7.1.13). Catalysed by 7-cyano-7-deazaguanine reductase: CK911_01645.

Reaction sequence 74 (genes listed for only part of it)
(1) Glycine <=> L-Serine. Reaction R00945 (glyA), as in step 1 of reaction sequence 42.
(2) L-Serine <=> Hydroxypyruvate. Reaction R00588. No gene is listed for this step.
(3) Hydroxypyruvate <=> D-Glycerate. D-Glycerate + NAD+ <=> Hydroxypyruvate + NADH + H+ (R01388, EC 1.1.1.29). Catalysed by glycerate dehydrogenase: CK911_12275.
(4) D-Glycerate <=> 2-Phospho-D-glycerate. D-Glycerate + ATP <=> 2-Phospho-D-glycerate + ADP (R08572, EC 2.7.1.165). Catalysed by glycerate 2-kinase: CK911_19700.
(5) 2-Phospho-D-glycerate <=> Phosphoenolpyruvate. Reaction R00658 (CK911_13125), as in step 9 of reaction sequence 7.
(6) Phosphoenolpyruvate <=> Oxaloacetate. Reaction R00345 (CK911_14620), as in step 3 of reaction sequence 68.
(7) Oxaloacetate <=> (S)-Malate. Reaction R00342 (CK911_19830), as in step 10 of reaction sequence 4.
(8) (S)-Malate <=> L-Malyl-CoA. Reaction R01256. No gene is listed for this step.
(9) L-Malyl-CoA <=> Glyoxylate. Reaction R00473. No gene is listed for this step.
(10) Glyoxylate <=> Glycine. Reaction R00588. No gene is listed for this step.

Reaction sequence 75
(1) L-Valine <=> 3-Methyl-2-oxobutanoic acid. Reaction R01214 (CK911_16310), as in step 5 of reaction sequence 6.
(2) 3-Methyl-2-oxobutanoic acid <=> 2-Dehydropantoate. 5,10-Methylenetetrahydrofolate + 3-Methyl-2-oxobutanoic acid + H2O <=> Tetrahydrofolate + 2-Dehydropantoate (R01226, EC 2.1.2.11). Catalysed by 3-methyl-2-oxobutanoate hydroxymethyltransferase: panB (CK911_13245).
(3) 2-Dehydropantoate <=> (R)-Pantoate. (R)-Pantoate + NADP+ <=> 2-Dehydropantoate + NADPH + H+ (R02472, EC 1.1.1.169). Catalysed by 2-dehydropantoate 2-reductase: CK911_01570.
(4) New starting compound: L-Aspartate <=> beta-Alanine. L-Aspartate <=> beta-Alanine + CO2 (R00489, EC 4.1.1.15). Catalysed by glutamate decarboxylase: CK911_00735.
(5) (R)-Pantoate + beta-Alanine <=> Pantothenate. ATP + (R)-Pantoate + beta-Alanine <=> AMP + Diphosphate + Pantothenate (R02473, EC 6.3.2.1). Catalysed by pantoate--beta-alanine ligase: CK911_13240.

Reaction sequence 76 (genes listed for only part of it)
(1) UDP-N-acetyl-alpha-D-glucosamine <=> UDP-2-acetamido-4-dehydro-2,6-dideoxyglucose. UDP-N-acetyl-alpha-D-glucosamine <=> UDP-2-acetamido-4-dehydro-2,6-dideoxyglucose + H2O (R10266, EC 4.2.1.135). Catalysed by UDP-N-acetylglucosamine 4,6-dehydratase: CK911_10445; UDP-N-acetylglucosamine 4,6-dehydratase: CK911_04520.
(2) UDP-2-acetamido-4-dehydro-2,6-dideoxyglucose <=> UDP-2-acetamido-4-amino-2,4,6-trideoxy-alpha-D-glucose. UDP-2-acetamido-4-amino-2,4,6-trideoxy-alpha-D-glucose + 2-Oxoglutarate <=> UDP-2-acetamido-4-dehydro-2,6-dideoxyglucose + L-Glutamate (R04529, EC 2.6.1.34). Catalysed by UDP-4-amino-4,6-dideoxy-N-acetyl-beta-L-idosamine transaminase / UDP-N-acetylbacillosamine transaminase: CK911_04515.
(3) UDP-2-acetamido-4-amino-2,4,6-trideoxy-alpha-D-glucose <=> UDP-2-acetamido-4-(D-alanylamino)-2,4,6-trideoxy-alpha-D-glucopyranose. UDP-2-acetamido-4-amino-2,4,6-trideoxy-alpha-D-glucose + D-Alanine <=> UDP-2-acetamido-4-(D-alanylamino)-2,4,6-trideoxy-alpha-D-glucopyranose + H2O (R12557). Catalysed by UDP-N-acetylbacillosamine alanyltransferase: CK911_04510.
(4) UDP-2-acetamido-4-(D-alanylamino)-2,4,6-trideoxy-alpha-D-glucopyranose <=> UDP-2-acetamido-4-(D-alanylamino)-2,4,6-trideoxy-alpha-D-mannopyranose (R12558, EC 5.1.3.-). Catalysed by UDP-2-acetamido-4-(D-alanylamino)-2,4,6-trideoxy-alpha-D-glucose 2-epimerase: neuC (CK911_04500).
(5) UDP-2-acetamido-4-(D-alanylamino)-2,4,6-trideoxy-alpha-D-mannopyranose <=> 2-Acetamido-4-(D-alanylamino)-2,4,6-trideoxy-D-mannopyranose. UDP-2-acetamido-4-(D-alanylamino)-2,4,6-trideoxy-alpha-D-mannopyranose + H2O <=> 2-Acetamido-4-(D-alanylamino)-2,4,6-trideoxy-D-mannopyranose + UDP (R12559, EC 3.6.1.-). Catalysed by UDP-2,4-diacetamido-2,4,6-trideoxy-beta-L-gulopyranose hydrolase / UDP-2-acetamido-4-(D-alanylamino)-2,4,6-trideoxy-alpha-D-mannopyranose hydrolase: CK911_04485.
(6) 2-Acetamido-4-(D-alanylamino)-2,4,6-trideoxy-D-mannopyranose <=> 5-N-Acetyl-7-N-(D-alanyl)-legionaminic acid. Reaction R12567. No gene is listed for this step.
(7) 5-N-Acetyl-7-N-(D-alanyl)-legionaminic acid <=> CMP-5-N-acetyl-7-N-(D-alanyl)-legionaminic acid. Reaction R12562. No gene is listed for this step.

Reaction sequence 77 (genes listed for only part of it)
(1) D-Gluconic acid <=> 2-Dehydro-3-deoxy-D-gluconate. Reaction R01538. No gene is listed for this step.
(2) 2-Dehydro-3-deoxy-D-gluconate <=> 2-Dehydro-3-deoxy-6-phospho-D-gluconate. ATP + 2-Dehydro-3-deoxy-D-gluconate <=> ADP + 2-Dehydro-3-deoxy-6-phospho-D-gluconate (R01541, EC 2.7.1.45). Catalysed by 2-dehydro-3-deoxygluconokinase: CK911_10610.
(3) 2-Dehydro-3-deoxy-6-phospho-D-gluconate <=> D-Glyceraldehyde 3-phosphate + Pyruvate (R05605, EC 4.1.2.14). Catalysed by 2-dehydro-3-deoxyphosphogluconate aldolase / (4S)-4-hydroxy-2-oxoglutarate aldolase: CK911_10605, CK911_18165.
(4) D-Glyceraldehyde 3-phosphate <=> 3-Phospho-D-glyceroyl phosphate. Reaction R01061 (gap), as in step 6 of reaction sequence 7.
(5) 3-Phospho-D-glyceroyl phosphate <=> 3-Phospho-D-glycerate. Reaction R01512 (pgk), as in step 7 of reaction sequence 7.

Reaction sequence 78 (genes listed for only part of it)
(1) L-Arginine <=> N2-Succinyl-L-arginine. Succinyl-CoA + L-Arginine <=> CoA + N2-Succinyl-L-arginine (R00832, EC 2.3.1.109). Catalysed by arginine N-succinyltransferase: astA (CK911_11995).
(2) N2-Succinyl-L-arginine <=> N2-Succinyl-L-ornithine. N2-Succinyl-L-arginine + 2 H2O <=> N2-Succinyl-L-ornithine + CO2 + 2 Ammonia (R04189, EC 3.5.3.23). Catalysed by succinylarginine dihydrolase: astB (CK911_02070).
(3) N2-Succinyl-L-ornithine <=> N-Succinyl-L-glutamate 5-semialdehyde. Reaction R04217. No gene is listed for this step.
(4) N-Succinyl-L-glutamate 5-semialdehyde <=> N-Succinyl-L-glutamate. N-Succinyl-L-glutamate 5-semialdehyde + NAD+ + H2O <=> N-Succinyl-L-glutamate + NADH + H+ (R05049, EC 1.2.1.71). Catalysed by succinylglutamic semialdehyde dehydrogenase: astD (CK911_11990).
(5) N-Succinyl-L-glutamate <=> L-Glutamate. N-Succinyl-L-glutamate + H2O <=> L-Glutamate + Succinate (R00411, EC 3.5.1.96). Catalysed by succinylglutamate desuccinylase: astE (CK911_03415).

Reaction sequence 79 (genes listed for only part of it)
(1) L-Lysine <=> Cadaverine. L-Lysine <=> Cadaverine + CO2 (R00462, EC 4.1.1.18). Catalysed by lysine decarboxylase: CK911_11755.
(2) Cadaverine <=> 5-Aminopentanal. Reaction R12214. No gene is listed for this step.
(3) 5-Aminopentanal <=> 5-Aminopentanoate. 5-Aminopentanal + NAD+ + H2O <=> 5-Aminopentanoate + NADH + H+ (R12215, EC 1.2.1.19). Catalysed by aminobutyraldehyde dehydrogenase: CK911_05160.
(4) 5-Aminopentanoate <=> 5-Oxopentanoate. 5-Aminopentanoate + 2-Oxoglutarate <=> 5-Oxopentanoate + L-Glutamate (R02274, EC 2.6.1.48). Catalysed by 4-aminobutyrate aminotransferase / (S)-3-amino-2-methylpropionate transaminase / 5-aminovalerate transaminase: gabT.
(5) 5-Oxopentanoate <=> Glutarate. 5-Oxopentanoate + NAD+ + H2O <=> Glutarate + NADH + H+ (R02401, EC 1.2.1.20). Catalysed by succinate-semialdehyde dehydrogenase / glutarate-semialdehyde dehydrogenase: gabD.
(6) Glutarate + 2-Oxoglutarate <=> (S)-2-Hydroxyglutarate + Succinate. Reaction R12216. No gene is listed for this step.
(7) (S)-2-Hydroxyglutarate <=> 2-Oxoglutarate. Reaction R12217. No gene is listed for this step.

Reaction sequence 80 (genes listed for only part of it)
(1) Pyruvate <=> (R)-2-Methylmalate. Reaction R07399. No gene is listed for this step.
(2) (R)-2-Methylmalate <=> 2-Methylmaleate. (R)-2-Methylmalate <=> 2-Methylmaleate + H2O (R03896, EC 4.2.1.35). Catalysed by 3-isopropylmalate/(R)-2-methylmalate dehydratase large subunit: leuC; 3-isopropylmalate/(R)-2-methylmalate dehydratase small subunit: leuD.
(3) 2-Methylmaleate <=> D-erythro-3-Methylmalate. 2-Methylmaleate + H2O <=> D-erythro-3-Methylmalate (R03898, EC 4.2.1.35). Catalysed by 3-isopropylmalate/(R)-2-methylmalate dehydratase large subunit: leuC; 3-isopropylmalate/(R)-2-methylmalate dehydratase small subunit: leuD.
(4) D-erythro-3-Methylmalate <=> 2-Oxobutanoate. 2-Oxobutanoate + CO2 + NADH + H+ <=> D-erythro-3-Methylmalate + NAD+ (R00994, EC 1.1.1.85). Catalysed by 3-isopropylmalate dehydrogenase: leuB.

Reaction sequence 81 (genes listed for only part of it)
(1) L-Methionine <=> S-Adenosyl-L-methionine. Orthophosphate + Diphosphate + S-Adenosyl-L-methionine <=> ATP + L-Methionine + H2O (R00177, EC 2.5.1.6). Catalysed by S-adenosylmethionine synthetase: CK911_11845.
(2) S-Adenosyl-L-methionine <=> S-Adenosyl-L-homocysteine. Reaction R10404. No gene is listed for this step.
(3) S-Adenosyl-L-homocysteine <=> S-Ribosyl-L-homocysteine. S-Adenosyl-L-homocysteine + H2O <=> S-Ribosyl-L-homocysteine + Adenine (R00194, EC 3.2.2.9). Catalysed by adenosylhomocysteine nucleosidase: mtnN (CK911_00485), CK911_04535.
(4) S-Ribosyl-L-homocysteine <=> L-Homocysteine. S-Ribosyl-L-homocysteine <=> (S)-4,5-Dihydroxypentane-2,3-dione + L-Homocysteine (R01291, EC 4.4.1.21). Catalysed by S-ribosylhomocysteine lyase: CK911_20025.
(5) L-Homocysteine <=> L-Cystathionine. Reaction R10305. No gene is listed for this step.
(6) L-Cystathionine <=> L-Cysteine. Reaction R01001. No gene is listed for this step.

Reaction sequence 82 (genes listed for only part of it)
(1) 5-(2-Hydroxyethyl)-4-methylthiazole <=> 4-Methyl-5-(2-phosphooxyethyl)thiazole. Reaction R04448. No gene is listed for this step.
(2) New starting compound: 4-Amino-5-hydroxymethyl-2-methylpyrimidine <=> 4-Amino-2-methyl-5-(phosphooxymethyl)pyrimidine. ATP + 4-Amino-5-hydroxymethyl-2-methylpyrimidine <=> ADP + 4-Amino-2-methyl-5-(phosphooxymethyl)pyrimidine (R03471, EC 2.7.1.49). Catalysed by hydroxymethylpyrimidine kinase / phosphomethylpyrimidine kinase / thiamine-phosphate diphosphorylase: CK911_19045.
(3) 4-Amino-2-methyl-5-(phosphooxymethyl)pyrimidine <=> 4-Amino-5-hydroxymethyl-2-methylpyrimidine diphosphate. Reaction R04509 (CK911_19045), as in step 7 of reaction sequence 16.
(4) 4-Amino-5-hydroxymethyl-2-methylpyrimidine diphosphate + 4-Methyl-5-(2-phosphooxyethyl)thiazole <=> Thiamin monophosphate. 4-Amino-5-hydroxymethyl-2-methylpyrimidine diphosphate + 4-Methyl-5-(2-phosphooxyethyl)thiazole <=> Diphosphate + Thiamin monophosphate (R03223, EC 2.5.1.3). Catalysed by hydroxymethylpyrimidine kinase / phosphomethylpyrimidine kinase / thiamine-phosphate diphosphorylase: CK911_19045.

Reaction sequence 83 (genes listed for only part of it)
(1) 1,6-Anhydro-N-acetyl-beta-muramate <=> N-Acetylmuramic acid 6-phosphate. ATP + 1,6-Anhydro-N-acetyl-beta-muramate + H2O <=> ADP + N-Acetylmuramic acid 6-phosphate (R12755, EC 2.7.1.170). Catalysed by anhydro-N-acetylmuramic acid kinase: CK911_11825.
(2) N-Acetylmuramic acid 6-phosphate <=> N-Acetylmuramate. N-Acetylmuramic acid 6-phosphate + H2O <=> N-Acetylmuramate + Orthophosphate (R11785, EC 3.1.3.105). Catalysed by N-acetyl-D-muramate 6-phosphate phosphatase: gph (CK911_07140).
(3) N-Acetylmuramate <=> N-Acetylmuramic acid alpha-1-phosphate. N-Acetylmuramate + ATP <=> N-Acetylmuramic acid alpha-1-phosphate + ADP (R11024, EC 2.7.1.221). Catalysed by N-acetylmuramate 1-kinase: CK911_20860.
(4) N-Acetylmuramic acid alpha-1-phosphate <=> UDP-N-acetylmuramate. Reaction R11025. No gene is listed for this step.

Reaction sequence 84 (genes listed for only part of it)
(1) Dimethylallyl diphosphate + Isopentenyl diphosphate <=> Geranyl diphosphate. Dimethylallyl diphosphate + Isopentenyl diphosphate <=> Diphosphate + Geranyl diphosphate (R01658, EC 2.5.1.1). Catalysed by farnesyl diphosphate synthase: CK911_00195.
(2) Geranyl diphosphate + Isopentenyl diphosphate <=> trans,trans-Farnesyl diphosphate. Geranyl diphosphate + Isopentenyl diphosphate <=> Diphosphate + trans,trans-Farnesyl diphosphate (R02003, EC 2.5.1.10). Catalysed by farnesyl diphosphate synthase: CK911_00195.
(3) trans,trans-Farnesyl diphosphate + Isopentenyl diphosphate <=> Geranylgeranyl diphosphate. Reaction R02061. No gene is listed for this step.

Reaction sequence 85 (genes listed for only part of it)
(1) L-Arginine <=> Agmatine. L-Arginine <=> Agmatine + CO2 (R00566, EC 4.1.1.19). Catalysed by arginine decarboxylase: CK911_02935.
(2) Agmatine <=> Putrescine. Reaction R01157. No gene is listed for this step.
(3) New starting compound: S-Adenosyl-L-methionine <=> S-Adenosylmethioninamine. Reaction R00178. No gene is listed for this step.
(4) S-Adenosylmethioninamine + Putrescine <=> Spermidine. S-Adenosylmethioninamine + Putrescine <=> 5'-Methylthioadenosine + Spermidine (R01920, EC 2.5.1.16). Catalysed by spermidine synthase: CK911_18125.

Reaction sequence 86 (genes listed for only part of it)
(1) Triacylglycerol <=> 1,2-Diacyl-sn-glycerol. Triacylglycerol + H2O <=> 1,2-Diacyl-sn-glycerol + Fatty acid (R02250, EC 3.1.1.3). Catalysed by triacylglycerol lipase: CK911_18685.
(2) 1,2-Diacyl-sn-glycerol <=> 1-Acylglycerol. 1,2-Diacyl-sn-glycerol + H2O <=> 1-Acylglycerol + Fatty acid (R02687, EC 3.1.1.3). Catalysed by triacylglycerol lipase: CK911_18685.
(3) 1-Acylglycerol <=> Glycerol. Reaction R01351. No gene is listed for this step.

Reaction sequence 87 (genes listed for only part of it)
(1) UDP-N-acetyl-alpha-D-glucosamine <=> UDP-2-acetamido-2,6-dideoxy-beta-L-arabino-hexos-4-ulose. UDP-N-acetyl-alpha-D-glucosamine <=> UDP-2-acetamido-2,6-dideoxy-beta-L-arabino-hexos-4-ulose + H2O (R09697, EC 4.2.1.115). Catalysed by UDP-N-acetylglucosamine 4,6-dehydratase: CK911_10475; UDP-N-acetylglucosamine 4,6-dehydratase: CK911_04520.
(2) UDP-2-acetamido-2,6-dideoxy-beta-L-arabino-hexos-4-ulose <=> UDP-2-acetamido-2,6-dideoxy-beta-L-lyxo-4-hexulose. Reaction R12553. No gene is listed for this step.
(3) UDP-2-acetamido-2,6-dideoxy-beta-L-lyxo-4-hexulose <=> UDP-2-acetamido-2,6-dideoxy-beta-L-talose. Reaction R12552. No gene is listed for this step.
(4) UDP-2-acetamido-2,6-dideoxy-beta-L-talose <=> UDP-N-acetyl-beta-L-fucosamine (R10676, EC 5.1.3.28). Catalysed by UDP-N-acetyl-L-fucosamine synthase: CK911_10465.

Reaction sequence 88 (genes listed for only part of it)
(1) Sedoheptulose 7-phosphate <=> D-glycero-alpha-D-manno-Heptose 7-phosphate (R09769, EC 5.3.1.28). Catalysed by D-sedoheptulose 7-phosphate isomerase: gmhA.
(2) D-glycero-alpha-D-manno-Heptose 7-phosphate <=> D-glycero-alpha-D-manno-Heptose 1,7-bisphosphate. Reaction R09770. No gene is listed for this step.
(3) D-glycero-alpha-D-manno-Heptose 1,7-bisphosphate <=> D-glycero-alpha-D-manno-Heptose 1-phosphate. D-glycero-alpha-D-manno-Heptose 1,7-bisphosphate + H2O <=> D-glycero-alpha-D-manno-Heptose 1-phosphate + Orthophosphate (R09771, EC 3.1.3.83). Catalysed by D-glycero-D-manno-heptose 1,7-bisphosphate phosphatase: CK911_15745.
(4) D-glycero-alpha-D-manno-Heptose 1-phosphate <=> GDP-D-glycero-alpha-D-manno-heptose. Reaction R09772. No gene is listed for this step.

Further reactions
  3-Oxopropanoate <=> 3-Hydroxypropanoate. 3-Hydroxypropanoate + NADP+ <=> 3-Oxopropanoate + NADPH + H+ (R09289, EC 1.1.1.-). Catalysed by 3-hydroxy acid dehydrogenase / malonic semialdehyde reductase: CK911_14275.
  3-Hydroxypropionyl-CoA <=> Propenoyl-CoA. 3-Hydroxypropionyl-CoA <=> Propenoyl-CoA + H2O (R03045, EC 4.2.1.17). Catalysed by 3-hydroxyacyl-CoA dehydrogenase / enoyl-CoA hydratase / 3-hydroxybutyryl-CoA epimerase: fadJ; 3-hydroxyacyl-CoA dehydrogenase / enoyl-CoA hydratase / 3-hydroxybutyryl-CoA epimerase / enoyl-CoA isomerase: fadB.
  Propenoyl-CoA <=> Propanoyl-CoA. Propanoyl-CoA + NADP+ <=> Propenoyl-CoA + NADPH + H+ (R00919, EC 1.3.1.-). Catalysed by acrylyl-CoA reductase (NADPH): CK911_16595.
  Acetaldehyde <=> Acetyl-CoA. Acetaldehyde + CoA + NAD+ <=> Acetyl-CoA + NADH + H+ (R00228, EC 1.2.1.10). Catalysed by acetaldehyde dehydrogenase / alcohol dehydrogenase: CK911_03760.
  3-Oxo-OPC8-CoA <=> OPC6-CoA. OPC6-CoA + Acetyl-CoA <=> CoA + 3-Oxo-OPC8-CoA (R07891, EC 2.3.1.16). Catalysed by acetyl-CoA acyltransferase: fadI, CK911_16775.
  3-Oxo-OPC6-CoA <=> OPC4-CoA. OPC4-CoA + Acetyl-CoA <=> CoA + 3-Oxo-OPC6-CoA (R07895, EC 2.3.1.16). Catalysed by acetyl-CoA acyltransferase: fadI, CK911_16775.
  3-Oxo-OPC4-CoA <=> (+)-7-Isojasmonic acid CoA. (+)-7-Isojasmonic acid CoA + Acetyl-CoA <=> CoA + 3-Oxo-OPC4-CoA (R07899, EC 2.3.1.16). Catalysed by acetyl-CoA acyltransferase: fadI, CK911_16775.
  (R)-3-Hydroxybutanoyl-CoA <=> Crotonoyl-CoA. (R)-3-Hydroxybutanoyl-CoA <=> Crotonoyl-CoA + H2O (R03027, EC 4.2.1.55). Catalysed by 3-hydroxybutyryl-CoA dehydratase: CK911_10505.
  2-Oxoglutarate <=> L-Glutamate. L-Glutamate + NADP+ + H2O <=> 2-Oxoglutarate + Ammonia + NADPH + H+ (R00248, EC 1.4.1.13). Catalysed by glutamate synthase (NADPH) large chain: CK911_09165; glutamate synthase (NADPH) small chain: CK911_09170.
  5'-Methylthioadenosine <=> 5-Methylthio-D-ribose. 5'-Methylthioadenosine + H2O <=> Adenine + 5-Methylthio-D-ribose (R01401, EC 3.2.2.9). Catalysed by adenosylhomocysteine nucleosidase: mtnN, CK911_04535.
  5'-Methylthioadenosine <=> S-Methyl-5-thio-D-ribose 1-phosphate. 5'-Methylthioadenosine + Orthophosphate <=> Adenine + S-Methyl-5-thio-D-ribose 1-phosphate (R01402, EC 2.4.2.28). Catalysed by purine-nucleoside/S-methyl-5'-thioadenosine phosphorylase / adenosine deaminase: CK911_16040.
  4-Methylthio-2-oxobutanoic acid <=> L-Methionine. 4-Methylthio-2-oxobutanoic acid + L-Glutamate <=> L-Methionine + 2-Oxoglutarate (R07396, EC 2.6.1.57). Catalysed by aromatic-amino-acid transaminase: CK911_19595.
  trans-Anhydromevalonate 5-phosphate <=> Isopentenyl phosphate. trans-Anhydromevalonate 5-phosphate <=> Isopentenyl phosphate + CO2 (R12895, EC 4.1.1.126). Catalysed by flavin prenyltransferase: CK911_13195.
  L-Lysine <=> D-Lysine (R00460, EC 5.1.1.10). Catalysed by amino-acid racemase: CK911_13035; amino-acid racemase: alr (CK911_09730).
  L-2-Aminoadipate <=> 2-Oxoadipate. L-2-Aminoadipate + 2-Oxoglutarate <=> 2-Oxoadipate + L-Glutamate (R01939, EC 2.6.1.39). Catalysed by 2-aminoadipate transaminase: CK911_12745.
  (R)-2-Hydroxyglutarate <=> 2-Oxoglutarate (R13036, EC 1.1.-.-). Catalysed by (R)-2-hydroxyglutarate dehydrogenase: CK911_04980.
  alpha-D-Glucose 6-phosphate <=> beta-D-Glucose 6-phosphate (R02739, EC 5.1.3.15, 5.3.1.9). Catalysed by glucose-6-phosphate 1-epimerase: CK911_13420; glucose-6-phosphate isomerase: CK911_16695.
  2-Phosphoglycolate <=> Glycolate. 2-Phosphoglycolate + H2O <=> Glycolate + Orthophosphate (R01334, EC 3.1.3.18). Catalysed by phosphoglycolate phosphatase: CK911_06540, CK911_12020.
  Glyoxylate + L-Glutamate <=> 2-Oxoglutarate + Glycine. Glycine + 2-Oxoglutarate <=> Glyoxylate + L-Glutamate (R00372, EC 2.6.1.-). Catalysed by 2-aminoadipate transaminase: CK911_12745.
  Glyoxylate <=> Glycine. L-Alanine + Glyoxylate <=> Pyruvate + Glycine (R00369, EC 2.6.1.-). Catalysed by 2-aminoadipate transaminase: CK911_12745.
  Uridine <=> alpha-D-Ribose 1-phosphate. Uridine + Orthophosphate <=> Uracil + alpha-D-Ribose 1-phosphate (R01876, EC 2.4.2.2, 2.4.2.3). Catalysed by uridine phosphorylase: CK911_10215, CK911_11940; purine/pyrimidine-nucleoside phosphorylase: CK911_06390.
  Cob(II)yrinate a,c diamide <=> Adenosyl cobyrinate a,c diamide. 2 ATP + 2 Cob(II)yrinate a,c diamide + [Reduced NADPH---hemoprotein reductase] <=> 2 Triphosphate + 2 Adenosyl cobyrinate a,c diamide + [Oxidized NADPH---hemoprotein reductase] (R12184, EC 2.5.1.17). Catalysed by cob(I)alamin adenosyltransferase: CK911_08615, CK911_17925.
  Adenosyl cobyrinate hexaamide <=> Adenosyl cobinamide. ATP + Adenosyl cobyrinate hexaamide + (R)-1-Aminopropan-2-ol <=> ADP + Orthophosphate + Adenosyl cobinamide (R07302, EC 6.3.1.10). Catalysed by adenosylcobinamide-phosphate synthase: CK911_04530.
  Adenosyl cobyrinate hexaamide <=> Adenosyl cobinamide phosphate. Adenosyl cobyrinate hexaamide + D-1-Aminopropan-2-ol O-phosphate + ATP <=> Adenosyl cobinamide phosphate + ADP + Orthophosphate (R06529, EC 6.3.1.10). Catalysed by adenosylcobinamide-phosphate synthase: CK911_04530.
  5-Carboxy-2-pentenoyl-CoA <=> (3S)-3-Hydroxyadipyl-CoA. 5-Carboxy-2-pentenoyl-CoA + H2O <=> (3S)-3-Hydroxyadipyl-CoA (R06942, EC 4.2.1.17). Catalysed by 3-hydroxyacyl-CoA dehydrogenase / enoyl-CoA hydratase / 3-hydroxybutyryl-CoA epimerase: fadJ; 3-hydroxyacyl-CoA dehydrogenase / enoyl-CoA hydratase / 3-hydroxybutyryl-CoA epimerase / enoyl-CoA isomerase: fadB.
  (3S)-3-Hydroxyadipyl-CoA <=> 3-Oxoadipyl-CoA. (3S)-3-Hydroxyadipyl-CoA + NAD+ <=> 3-Oxoadipyl-CoA + NADH + H+ (R06941, EC 1.1.1.35). Catalysed by 3-hydroxyacyl-CoA dehydrogenase / enoyl-CoA hydratase / 3-hydroxybutyryl-CoA epimerase: fadJ; 3-hydroxyacyl-CoA dehydrogenase / enoyl-CoA hydratase / 3-hydroxybutyryl-CoA epimerase / enoyl-CoA isomerase: fadB.
  3-Oxoadipyl-CoA <=> Succinyl-CoA. Succinyl-CoA + Acetyl-CoA <=> CoA + 3-Oxoadipyl-CoA (R00829, EC 2.3.1.16). Catalysed by acetyl-CoA acyltransferase: fadI, CK911_16775.
  Coproporphyrin III <=> Fe-coproporphyrin III. Fe-coproporphyrin III + 2 H+ <=> Coproporphyrin III + Fe2+ (R11329, EC 4.99.1.9). Catalysed by protoporphyrin/coproporphyrin ferrochelatase: CK911_05630.
  D-Fructose 6-phosphate <=> D-Mannose 6-phosphate. D-Mannose 6-phosphate <=> D-Fructose 6-phosphate (R00772, EC 5.3.1.8). Catalysed by mannose-6-phosphate isomerase: manA (CK911_03910).
  Oxaloacetate <=> L-Aspartate. L-Aspartate + 2-Oxoglutarate <=> Oxaloacetate + L-Glutamate (R00355, EC 2.6.1.1). Catalysed by aspartate aminotransferase: CK911_09380.
  Pyruvate <=> L-Alanine. L-Alanine + 2-Oxoglutarate <=> Pyruvate + L-Glutamate (R00258, EC 2.6.1.2). Catalysed by alanine-synthesizing transaminase: CK911_03235.
  N-Acetyl-L-citrulline <=> L-Citrulline. N-Acetyl-L-citrulline + H2O <=> Acetate + L-Citrulline (R09107, EC 3.5.1.16). Catalysed by acetylornithine deacetylase: CK911_14625.
  Anthraniloyl-CoA <=> 2-Methylquinolin-4-ol. Anthraniloyl-CoA + 2 Malonyl-CoA <=> 2-Methylquinolin-4-ol + 3 CO2 + 3 CoA (R12049, EC 2.3.1.-). Catalysed by acyl carrier protein: CK911_06600.
  Indoleglycerol phosphate <=> Indole. Indoleglycerol phosphate <=> Indole + D-Glyceraldehyde 3-phosphate (R02340, EC 4.2.1.20). Catalysed by tryptophan synthase alpha chain: CK911_02275; tryptophan synthase beta chain: trpB.
  Acetate <=> Acetyl-CoA. ATP + Acetate + CoA <=> AMP + Diphosphate + Acetyl-CoA (R00235, EC 6.2.1.1). Catalysed by acetyl-CoA synthetase: acs (CK911_00650), acs (CK911_01340).
  CO2 <=> Formate. CO2 + Hydrogen <=> Formate (R12754, EC 1.17.98.5). Catalysed by formate dehydrogenase (hydrogenase) / hydrogen-dependent carbon dioxide reductase: CK911_06075.
  5,10-Methylenetetrahydrofolate <=> 5-Methyltetrahydrofolate. 5-Methyltetrahydrofolate + NAD+ <=> 5,10-Methylenetetrahydrofolate + NADH + H+ (R07168, EC 1.5.1.54). Catalysed by methylenetetrahydrofolate reductase (NADH): metF (CK911_14405).
  Thiamin monophosphate <=> Thiamine. Thiamin monophosphate + H2O <=> Thiamine + Orthophosphate (R02135, EC 3.1.3.1, 3.1.3.100). Catalysed by alkaline phosphatase: CK911_04225, CK911_04230; ribosome biogenesis GTPase / thiamine phosphate phosphatase: CK911_20930.
  UDP-2-acetamido-2,6-dideoxy-beta-L-arabino-hexos-4-ulose <=> UDP-4-amino-4,6-dideoxy-N-acetyl-beta-L-idosamine. UDP-2-acetamido-2,6-dideoxy-beta-L-arabino-hexos-4-ulose + L-Glutamate <=> UDP-4-amino-4,6-dideoxy-N-acetyl-beta-L-idosamine + 2-Oxoglutarate (R12606, EC 2.6.1.-). Catalysed by UDP-4-amino-4,6-dideoxy-N-acetyl-beta-L-idosamine transaminase / UDP-N-acetylbacillosamine transaminase: CK911_04515.
  UDP-2,4-diacetamido-2,4,6-trideoxy-beta-L-gulose <=> 2,4-Diacetamido-2,4,6-trideoxy-beta-L-gulose. UDP-2,4-diacetamido-2,4,6-trideoxy-beta-L-gulose + H2O <=> 2,4-Diacetamido-2,4,6-trideoxy-beta-L-gulose + UDP (R12564, EC 3.6.1.-). Catalysed by UDP-2,4-diacetamido-2,4,6-trideoxy-beta-L-gulopyranose hydrolase / UDP-2-acetamido-4-(D-alanylamino)-2,4,6-trideoxy-alpha-D-mannopyranose hydrolase: CK911_04485.
  5,6-Dihydrouracil <=> 3-Ureidopropionate. 5,6-Dihydrouracil + H2O <=> 3-Ureidopropionate (R02269, EC 3.5.2.2). Catalysed by dihydropyrimidinase: hydA (CK911_06180).
  (R)-5,6-Dihydrothymine <=> (R)-3-Ureidoisobutyrate. (R)-5,6-Dihydrothymine + H2O <=> (R)-3-Ureidoisobutyrate (R03055, EC 3.5.2.2). Catalysed by dihydropyrimidinase: hydA.
  Starch <=> Maltodextrin. Starch + n H2O <=> (n+1) Maltodextrin (R11261, EC 3.2.1.68). Catalysed by isoamylase: glgX (CK911_07350), glgX (CK911_13440).
  L-Threonine <=> 2-Oxobutanoate. L-Threonine <=> 2-Oxobutanoate + Ammonia (R00996, EC 4.3.1.19). Catalysed by threonine dehydratase: CK911_02455, ilvA (CK911_16300).
  (Gal)1 (GlcNAc)2 (S)1 <=> (Gal)1 (GlcNAc)1 (S)1. G13074 + H2O <=> G01391 + N-Acetyl-D-glucosamine (R07809, EC 3.2.1.52). Catalysed by hexosaminidase: CK911_02085, CK911_09940.
  (Gal)1 (GlcNAc)2 (S)2 <=> (Gal)1 (GlcNAc)1 (S)1. G13073 + H2O <=> G01391 + N-Acetyl-D-glucosamine 6-sulfate (R07810, EC 3.2.1.52). Catalysed by hexosaminidase: CK911_02085, CK911_09940.
  Ammonia <=> L-Glutamine. ATP + L-Glutamate + Ammonia <=> ADP + Orthophosphate + L-Glutamine (R00253, EC 6.3.1.2). Catalysed by glutamine synthetase: glnA (CK911_16185), CK911_17970.
  (2R)-3-Sulfolactate <=> 3-Sulfopyruvate. (2R)-3-Sulfolactate + NAD+ <=> 3-Sulfopyruvate + NADH + H+ (R07136, EC 1.1.1.37). Catalysed by malate dehydrogenase: CK911_19830.
  3-Oxopropanoate <=> Acetyl-CoA. 3-Oxopropanoate + CoA + NAD+ <=> Acetyl-CoA + CO2 + NADH + H+ (R00705, EC 1.2.1.18, 1.2.1.27). Catalysed by malonate-semialdehyde dehydrogenase (acetylating) / methylmalonate-semialdehyde dehydrogenase: mmsA (CK911_16250).
  3-Oxopropanoate <=> Acetyl-CoA. 3-Oxopropanoate + CoA + NADP+ <=> Acetyl-CoA + CO2 + NADPH + H+ (R00706, EC 1.2.1.18). Catalysed by malonate-semialdehyde dehydrogenase (acetylating) / methylmalonate-semialdehyde dehydrogenase: mmsA.
  O-Phospho-L-homoserine <=> L-Threonine. O-Phospho-L-homoserine + H2O <=> L-Threonine + Orthophosphate (R01466, EC 4.2.3.1). Catalysed by threonine synthase: CK911_02355, CK911_19495.
  Reduced FMN <=> FMN. Reduced FMN + NAD+ <=> FMN + NADH + H+ (R05705, EC 1.5.1.41). Catalysed by NAD(P)H-flavin reductase: CK911_16950.
  Ascorbate <=> L-Ascorbate 6-phosphate. Protein N(pi)-phospho-L-histidine + Ascorbate <=> Protein histidine + L-Ascorbate 6-phosphate (R07671, EC 2.7.1.194). Catalysed by ascorbate PTS system EIIA or EIIAB component: cmtB (CK911_16605); ascorbate PTS system EIIB component: CK911_16610; ascorbate PTS system EIIC component: CK911_16615.
  (GalNAc)2 (GlcA)1 (S)1 <=> DWA-2. G13043 + H2O <=> DWA-2 + N-Acetylgalactosamine (R07824, EC 3.2.1.35). Catalysed by hyaluronoglucosaminidase: CK911_10170.
  Acetoacetate <=> Acetone. Acetoacetate <=> Acetone + CO2 (R01366, EC 4.1.1.4). Catalysed by acetoacetate decarboxylase: CK911_01335.
  1-Dephospho-KDO2-lipid A <=> 1-PEtN-KDO2-lipid A. Phosphatidylethanolamine + 1-Dephospho-KDO2-lipid A <=> Diacylglycerol + 1-PEtN-KDO2-lipid A (R12202, EC 2.7.8.43). Catalysed by lipid A ethanolaminephosphotransferase: CK911_01010, CK911_09965.
  L-Serine <=> Pyruvate. L-Serine <=> Pyruvate + Ammonia (R00220, EC 4.3.1.17, 4.3.1.19). Catalysed by L-serine dehydratase: CK911_06375, CK911_06385; threonine dehydratase: CK911_02455, ilvA.
  8-Amino-7-(carboxyamino)nonanoate <=> Dethiobiotin. 8-Amino-7-(carboxyamino)nonanoate + ATP <=> Dethiobiotin + ADP + Orthophosphate (R12934, EC 6.3.3.3). Catalysed by dethiobiotin synthetase: bioD.
  S-Adenosyl-L-homocysteine <=> L-Homocysteine. S-Adenosyl-L-homocysteine + H2O <=> Adenosine + L-Homocysteine (R00192, EC 3.13.2.1). Catalysed by adenosylhomocysteinase: CK911_02915.
  1D-myo-Inositol 3-phosphate <=> myo-Inositol. 1D-myo-Inositol 3-phosphate + H2O <=> myo-Inositol + Orthophosphate (R01187, EC 3.1.3.25). Catalysed by myo-inositol-1(or 4)-monophosphatase: CK911_04545.
  gamma-L-Glutamylputrescine <=> gamma-Glutamyl-gamma-aminobutyraldehyde. gamma-L-Glutamylputrescine + H2O + Oxygen <=> gamma-Glutamyl-gamma-aminobutyraldehyde + Ammonia + Hydrogen peroxide (R07415, EC 1.4.3.-). Catalysed by gamma-glutamylputrescine oxidase: CK911_00045, CK911_02535, CK911_12205.
  6-Phospho-D-gluconate <=> 2-Dehydro-3-deoxy-6-phospho-D-gluconate. 6-Phospho-D-gluconate <=> 2-Dehydro-3-deoxy-6-phospho-D-gluconate + H2O (R02036, EC 4.2.1.12). Catalysed by phosphogluconate dehydratase: CK911_18160.
  (S)-Malate <=> Pyruvate + CO2. (S)-Malate + NADP+ <=> Pyruvate + CO2 + NADPH + H+ (R00216, EC 1.1.1.40). Catalysed by malate dehydrogenase (oxaloacetate-decarboxylating)(NADP+): CK911_18100.
  2-Oxo-2,3-dihydrofuran-5-acetate <=> 3-Oxoadipate. 2-Oxo-2,3-dihydrofuran-5-acetate + H2O <=> 3-Oxoadipate (R02991, EC 3.1.1.24). Catalysed by 3-oxoadipate enol-lactonase: CK911_02835.
  sn-Glycerol 3-phosphate <=> 1-Acyl-sn-glycerol 3-phosphate. sn-Glycerol 3-phosphate + Acyl-CoA <=> 1-Acyl-sn-glycerol 3-phosphate + CoA (R00851, EC 2.3.1.15). Catalysed by glycerol-3-phosphate O-acyltransferase: CK911_16560.
  1-Acyl-sn-glycerol 3-phosphate <=> Phosphatidate. Phosphatidate + CoA <=> 1-Acyl-sn-glycerol 3-phosphate + Acyl-CoA (R02241, EC 2.3.1.51). Catalysed by 1-acyl-sn-glycerol-3-phosphate acyltransferase: CK911_13960.
  1,2-Diacyl-sn-glycerol <=> Triacylglycerol. Triacylglycerol + CoA <=> 1,2-Diacyl-sn-glycerol + Acyl-CoA (R02251, EC 2.3.1.20). Catalysed by wax synthase / diacylglycerol O-acyltransferase: CK911_06695.
  (S)-1-Pyrroline-5-carboxylate <=> L-Proline. L-Proline + NAD+ <=> (S)-1-Pyrroline-5-carboxylate + NADH + H+ (R01248, EC 1.5.1.2). Catalysed by pyrroline-5-carboxylate reductase: CK911_19740.
  3-(Methylthio)propanoate <=> 3-(Methylthio)propanoyl-CoA. ATP + 3-(Methylthio)propanoate + CoA <=> AMP + Diphosphate + 3-(Methylthio)propanoyl-CoA (R10820, EC 6.2.1.44). Catalysed by 3-(methylthio)propionyl---CoA ligase: CK911_06280.
  Prephenate <=> 3-(4-Hydroxyphenyl)pyruvate. Prephenate + NAD+ <=> 3-(4-Hydroxyphenyl)pyruvate + CO2 + NADH + H+ (R01728, EC 1.3.1.12). Catalysed by chorismate mutase / prephenate dehydrogenase: tyrA.
  Prephenate <=> L-Arogenate. Oxaloacetate + L-Arogenate <=> L-Aspartate + Prephenate (R01731, EC 2.6.1.57). Catalysed by aromatic-amino-acid transaminase: CK911_19595.
  L-Ornithine <=> D-Ornithine (R00672, EC 5.1.1.10). Catalysed by amino-acid racemase: CK911_13035; amino-acid racemase: alr.
  L-Arogenate <=> L-Phenylalanine. L-Arogenate <=> L-Phenylalanine + H2O + CO2 (R00691, EC 4.2.1.51). Catalysed by chorismate mutase / prephenate dehydratase: pheA.

This pathway is Metabolic pathways - Aeromonas sp. CU5.
KEGG pathway aem01100
